AGORA2 Streptococcus mutans TCI 75, a genome-scale metabolic model of Streptococcus mutans TCI 75: subsystems with one or two reactions

Benzoate degradation
1. 4-oxalocrotonate tautomerase, EC 5.3.2.6
   2-Hydroxymuconate ⇌ 4-Oxalocrotonate  (cytosol)
   Genes: K5A_RS0104915
2. 4-carboxymuconolactone decarboxylase, EC 4.1.1.44
   2-Carboxy-2,5-dihydro-5-oxofuran-2-acetate + H+ → 5-Oxo-4,5-dihydrofuran-2-acetate + CO2  (cytosol)
   Genes: K5A_RS0103075 or trpC

Zeatin biosynthesis
1. 2-Isopentenyl-diphosphate:ATP delta2-isopentenyltransferase
   ATP + Dimethylallyl diphosphate + H+ ⇌ Isopentenyladenosine-5-triphosphate + Diphosphate  (cytosol)
   Genes: K5A_RS0104310 or folP
2. 2-Isopentenyl-diphosphate:ADP delta2-isopentenyltransferase
   ADP + Dimethylallyl diphosphate + H+ ⇌ Isopnetenyladenosine-5-diphosphate + Diphosphate  (cytosol)
   Genes: folP or K5A_RS0104310

Carbon fixation pathways in prokaryotes
1. 3-Hydroxypropionyl-CoA hydro-lyase
   3-hydroxypropanoyl-CoA(4-) ⇌ H2O + acryloyl-CoA(4-)  (cytosol)
   Genes: WP_002266868.1

Steroid metabolism
1. Acetyl-CoA:cortisol O-acetyltransferase
   Acetyl-CoA + cortisol ⇌ CoA + Hydrocortisone acetate  (cytosol)
   Genes: WP_002265713.1

Biotin metabolism
1. adenosylmethionine-8-amino-7-oxononanoate transaminase, EC 2.6.1.62
   8-Amino-7-oxononanoate + S-Adenosyl-L-methionine ⇌ S-Adenosyl-4-methylthio-2-oxobutanoate + 7,8-Diaminononanoate  (cytosol)
   Genes: K5A_RS0101670
2. biotin-carboxyl-carrier-protein:carbon-dioxide ligase (ADP-forming)
   Holocarboxylase (biotin covalent bound to Lys residue of apoC) + ATP + Bicarbonate → ADP + Carboxybiotin-carboxyl-carrier protein + H+ + phosphate  (cytosol)
   Genes: (unknown gene and K5A_RS0107020 and K5A_RS0107755 and K5A_RS0107765) or WP_019321879.1

Atrazine degradation
1. biuret amidohydrolase
   Biuret + H2O ⇌ Allophanate + Ammonium  (cytosol)
   Genes: K5A_RS0100590 or WP_002263599.1
2. Biuret amidohydrolase
   Biuret + H2O + H+ ⇌ CO2 + Ammonium + Urea  (cytosol)
   Genes: K5A_RS0100590 or WP_002263599.1

Aminobenzoate degradation
1. Acylamide aminohydrolase, EC 3.5.1.4
   Benzamide + H2O → benzoate + Ammonium  (cytosol)
   Genes: K5A_RS0108560

C5-branched dibasic acid metabolism
1. (3S)-citryl-CoA oxaloacetate-lyase (acetyl-CoA-forming)
   (3S)-Citryl-CoA ⇌ Acetyl-CoA + H+ + Oxaloacetate  (cytosol)
   Genes: WP_002266860.1
2. methyloxaloacetate carboxy-lyase (2-oxobutanoate-forming)
   2-Oxobutanoate + CO2 ⇌ H+ + Methyloxaloacetate  (cytosol)
   Genes: WP_019321222.1 or K5A_RS0104170

Toluene degradation
1. 4-Carboxymethyl-4-methylbut-2-en-1,4-olide methylmutase
   4-Methylmuconolactone ⇌ 3-Methylmuconolactone  (cytosol)
   Genes: WP_002263390.1

Methane metabolism
1. formaldehyde dehydrogenase, EC 1.1.1, 1.1.1.284
   hydroxymethylglutathione + NAD+ ⇌ S-formylglutathionate(1-) + H+ + NADH  (cytosol)
   Genes: I6L88_RS09435 or K5A_RS0100485
2. S-(hydroxymethyl)glutathione:NADP+ oxidoreductase, EC 1.1.1.284
   S-(hydroxymethyl)glutathione(1-) + NADP+ ⇌ S-formylglutathionate(1-) + H+ + NADPH  (cytosol)
   Genes: K5A_RS0100485 or I6L88_RS09435

Bile acid metabolism
1. Glycodeoxycholate hydrolysis by bile salt hydrolase (EC 3.5.1.24)
   Glycodeoxycholic Acid + H2O → deoxycholic acid + Glycine + H+  (extracellular space)
   Genes: K5A_RS0103085 or WP_002276763.1 or I6L88_RS05615
2. Taurodeoxycholate hydrolysis by bile salt hydrolase (EC 3.5.1.24)
   H2O + Taurodeoxycholic acid → deoxycholic acid + Taurine  (extracellular space)
   Genes: I6L88_RS05615 or K5A_RS0103085 or WP_002276763.1

tRNA Charging
1. glutamyl-tRNA reductase, EC 1.2.1.70
   L-Glutamyl-tRNA(Glu) + H+ + NADPH → L-Glutamate 1-semialdehyde + NADP+ + tRNA (Glu)  (cytosol)
2. Glutamyl-tRNA synthetase, EC 6.1.1.17
   ATP + L-glutamate + tRNA (Glu) → AMP + L-Glutamyl-tRNA(Glu) + Diphosphate  (cytosol)
   Genes: K5A_RS0101435

Geraniol degradation
1. geranial:NAD+ oxidoreductase
   H2O + NAD+ + trans-Citral ⇌ Geranic acid + 2 H+ + NADH  (cytosol)
   Genes: K5A_RS0104400 or I6L88_RS04405

Biosynthesis of siderophore group nonribosomal peptides
1. isochorismatase, EC 3.3.2.1
   H2O + Isochorismate → 2,3-Dihydro-2,3-dihydroxybenzoate + Pyruvate  (cytosol)
   Genes: I6L88_RS00675

Histone phosphorylation
1. [Protein]-L-serine epimerase
   Protein serine ⇌ [Protein]-D-serine  (cytosol)
   Genes: racE or K5A_RS0107675
2. ATP:protein-L-histidine N(pi)-phosphotransferase
   ATP + Protein histidine → ADP + H+ + Protein N-pros-phosphohistidine  (cytosol)
   Genes: K5A_RS0108750 or K5A_RS0105840 or I6L88_RS00060 or WP_002263147.1

Limonene and pinene degradation
1. cis-2-Methyl-5-isopropylhexa-2,5-dienal dehydrogenase
   cis-2-Methyl-5-isopropylhexa-2,5-dienal + H2O + NAD+ ⇌ cis-2-Methyl-5-isopropylhexa-2,5-dienoic acid + 2 H+ + NADH  (cytosol)
   Genes: I6L88_RS04405 or K5A_RS0104400
2. trans-2-Methyl-5-isopropylhexa-2,5-dienal dehydrogenase
   H2O + NAD+ + trans-2-Methyl-5-isopropylhexa-2,5-dienal ⇌ 2 H+ + NADH + trans-2-Methyl-5-isopropylhexa-2,5-dienoic acid  (cytosol)
   Genes: K5A_RS0104400 or I6L88_RS04405

Primary amine metabolism
1. N-Methyl-2-oxoglutaramate methylamidohydrolase
   H2O + N-Methyl-2-oxoglutaramate ⇌ 2-Oxoglutarate + methylammonium  (cytosol)
   Genes: K5A_RS0103155 or WP_019321958.1

Cyanoamino acid metabolism
1. (Z)-phenylacetaldehyde-oxime hydro-lyase
   (Z)-Phenylacetaldehyde oxime ⇌ Benzyl cyanide + H2O  (cytosol)
   Genes: K5A_RS0108160 or WP_002266291.1

Oxidative phosphorylation
1. Inorganic Diphosphatase, EC 3.6.1.1
   H2O + Diphosphate → H+ + 2 phosphate  (cytosol)
   Genes: WP_019321985.1 or K5A_RS0107530

Lipoate metabolism
1. RE1944, EC 2.3.1.65
   ATP + Lipoate ⇌ lipoyl-AMP(1-) + Diphosphate  (cytosol)
   Genes: K5A_RS0100535

Carbon fixation in photosynthetic organisms
1. Sedoheptulose 1,7-bisphosphate 1-phosphohydrolase
   H2O + Sedoheptulose 1,7-bisphosphate → phosphate + Sedoheptulose 7-phosphate  (cytosol)
   Genes: K5A_RS0106610

Selenoamino acid metabolism
1. Se-Adenosylselenohomocysteine Hydrolase, EC 3.3.1.1
   H2O + Se-Adenosylselenohomocysteine → Adenosine + Selenohomocysteine  (cytosol)
   Genes: I6L88_RS00675

ROS detoxification
1. Superoxide Dismutase, EC 1.15.1.1
   2 H+ + 2 superoxide → Hydrogen peroxide + O2  (cytosol)
   Genes: K5A_RS0102820
2. hydrogen peroxide reductase (thioredoxin), EC 1.11.1.7
   Hydrogen peroxide + Reduced thioredoxin → 2 H2O + Oxidized thioredoxin  (cytosol)
   Genes: WP_002273900.1 or K5A_RS0108320

Taurine and hypotaurine metabolism
1. Hypotaurine:NAD+ Oxidoreductase
   H2O + Hypotaurine + NAD+ ⇌ H+ + NADH + Taurine  (cytosol)
   Genes: WP_002267243.1
2. L-arginine:taurine amidinotransferase
   L-arginine + Taurine ⇌ Ornithine + Taurocyamine  (cytosol)
   Genes: K5A_RS0102195

Others
1. triphosphoribosyl-dephospho-CoA synthase
   ATP + Dephospho-CoA + H+ ⇌ Adenine + 2-(5-triphosphoribosyl)-3-dephospho-CoA  (cytosol)
   Genes: K5A_RS0107470 or K5A_RS0103820 or WP_002266834.1

CoA catabolism
1. ATP:Pantothenate 4-Phosphotransferase, EC 2.7.1.33
   N-[(R)-pantothenoyl]-L-cysteinate + ATP ⇌ N-((R)-4-Phosphopantothenoyl)-L-cysteine + ADP + H+  (cytosol)
   Genes: K5A_RS0105090

Bile acid synthesis
1. Alcohol Dehydrogenase Bile Acid Biosynthesis
   NAD+ + 5beta-cholestane-3alpha,7alpha,26-triol ⇌ H+ + NADH + 3alpha,7alpha-dihydroxy-5beta-cholestan-26-al  (cytosol)
   Genes: K5A_RS0108315 or K5A_RS0100605